EMBL GEMs Corynebacterium efficiens YS 314: Anaplerotic Reactions
Organism: Corynebacterium efficiens YS 314
8 reactions and 8 genes.
The model file names no subsystems; reactions are grouped by the subsystem or pathway that their identifiers have in BiGG, VMH, KEGG or MetaCyc, so a group may be only a fragment of its pathway.

- Isocitrate → Glyoxylate + Succinate in the cytosol. Isocitrate lyase (EC 4.1.3.1), encoded by WP_006768237.1.
- Acetyl-CoA + Glyoxylate + H2O → CoA + H+ + L-Malate in the cytosol. Malate synthase (EC 2.3.3.9), encoded by WP_006768235.1.
- L-Malate + NAD+ → CO2 + NADH + Pyruvate in the cytosol. Malic enzyme (NAD) (EC 1.1.1.39), encoded by WP_006768806.1.
- L-Malate + NADP+ → CO2 + NADPH + Pyruvate in the cytosol. Malic enzyme (NADP) (EC 1.1.1.40), encoded by WP_006768806.1.
- H2O + Diphosphate → H+ + 2 Phosphate in the cytosol. Inorganic diphosphatase (EC 3.6.1.1), encoded by WP_006769089.1 or WP_006769995.1 or WP_006770002.1.
- H2O + Inorganic triphosphate → H+ + Phosphate + Diphosphate in the cytosol. Inorganic triphosphatase (EC 3.6.1.25), encoded by WP_006769995.1.
- CO2 + H2O + Phosphoenolpyruvate → H+ + Oxaloacetate + Phosphate in the cytosol. Phosphoenolpyruvate carboxylase (EC 4.1.1.31), encoded by WP_006767704.1.
- ATP + Oxaloacetate → ADP + CO2 + Phosphoenolpyruvate in the cytosol. Phosphoenolpyruvate carboxykinase (EC 4.1.1.49), encoded by WP_006768941.1.

Genes: WP_006768237.1, WP_006768235.1, WP_006768806.1, WP_006769089.1, WP_006769995.1, WP_006770002.1, WP_006767704.1, WP_006768941.1